Porphyrin and chlorophyll metabolism in an organism or community that the file does not name
Subsystem of iMsOB3b (ensakz/gem_methylosinus_trichosporium), a genome-scale metabolic model of an organism or community that the file does not name. It holds 6 reactions and 6 genes.
The model file names no subsystems; reactions are grouped by the subsystem or pathway that their identifiers have in BiGG, VMH, KEGG or MetaCyc, so a group may be only a fragment of its pathway.

reaction | equation | compartment | EC | gene rule | PMID
PC17M: precorrin 3B C 17  methyltransferase | S adenosyl L methionine + precorrin_3B <-> S adenosyl L homocysteine + 3 H + precorrin_4 | cytoplasm | 2.1.1.131 | CQW49_RS09620 [CQW49_09600] | -
PC11M: precorrin 4 C 11  methyltransferase | S adenosyl L methionine + precorrin_4 <-> S adenosyl L homocysteine + H + precorrin_5 | cytoplasm | 2.1.1.133 | CQW49_RS09640 [CQW49_09620] | -
PC6YM: precorrin 6Y C 5 15  methyltransferase | 2 S adenosyl L methionine + precorrin_6B <-> 2 S adenosyl L homocysteine + CO2 + 2 H + precorrin_8x | cytoplasm | 2.1.1.132 | META1_0799 | -
PC20M: precorrin 2 C 20  methyltransferase | S adenosyl L methionine + precorrin_2 <-> S adenosyl L homocysteine + H + precorrin_3A | cytoplasm | 2.1.1.130 | META1_1325 | -
PC6AR: precorrin 6A reductase | H + NADPH + precorrin_6A <-> NADP + precorrin_6B | cytoplasm | 1.3.1.54 | CQW49_RS09625 [CQW49_09605] | -
CYRDAAT: cob I yrinic acid a c diamide adenosyltransferase | ATP + cob I yrinate a c diamide + H -> adenosyl cobyrinate a c diamide + triphosphate | cytoplasm | 2.5.1.17 | CQW49_RS17910 [CQW49_17855] | -